Transport in Pleurocapsa sp PCC 7327
Subsystem of EMBL GEMs Pleurocapsa sp PCC 7327, a genome-scale metabolic model of Pleurocapsa sp PCC 7327. It holds 50 reactions and 54 genes.
The model file names no subsystems; reactions are grouped by the subsystem or pathway that their identifiers have in BiGG, VMH, KEGG or MetaCyc, so a group may be only a fragment of its pathway.

- 4-Hydroxy-L-threonine [extracellular space] <=> 4-Hydroxy-L-threonine [periplasm]. 4-hydroxy-L-threonine transport, no gene assigned.
- L-Arabinose [extracellular space] + H+ [extracellular space] <=> L-Arabinose [cytosol] + H+ [cytosol]. L-arabinose transport via proton symport, no gene assigned.
- L-Asparagine [extracellular space] + H+ [extracellular space] <=> L-Asparagine [cytosol] + H+ [cytosol]. L asparagine reversible transport via proton symport, no gene assigned.
- ATP [cytosol] + Calcium [cytosol] + H2O [cytosol] => ADP [cytosol] + H+ [cytosol] + Phosphate [cytosol] + Calcium [extracellular space]. Calcium efflux  via ABC system (EC 3.6.3, 3.6.3.8), encoded by WP_015143980.1.
- ATP [cytosol] + Cadmium [cytosol] + H2O [cytosol] => ADP [cytosol] + H+ [cytosol] + Phosphate [cytosol] + Cadmium [extracellular space]. Cadmium transport out via ABC system (EC 3.6.3.46), encoded by WP_015145191.1.
- Cadmium [cytosol] + H+ [extracellular space] + Potassium [extracellular space] => H+ [cytosol] + Potassium [cytosol] + Cadmium [extracellular space]. Cadminum transport out via antiport, encoded by WP_015145306.1.
- ATP [cytosol] + H2O [cytosol] + Choline [extracellular space] => ADP [cytosol] + Choline [cytosol] + H+ [cytosol] + Phosphate [cytosol]. Choline transport via ABC system, encoded by WP_015144747.1 and WP_015144748.1.
- ATP [cytosol] + H2O [cytosol] + Choline sulfate [extracellular space] => ADP [cytosol] + H+ [cytosol] + Phosphate [cytosol] + Choline sulfate [cytosol]. Choline sulfate transport in via ABC system, no gene assigned.
- ATP [cytosol] + H2O [cytosol] + Co2+ [extracellular space] => ADP [cytosol] + Co2+ [cytosol] + H+ [cytosol] + Phosphate [cytosol]. Cobalt transport via ABC system, encoded by WP_015142342.1 and WP_015144359.1 and WP_015145288.1.
- ATP [cytosol] + Cu2+ [cytosol] + H2O [cytosol] => ADP [cytosol] + H+ [cytosol] + Phosphate [cytosol] + Cu2+ [extracellular space]. Copper export via ATPase (EC 3.6.3.4), encoded by WP_015145191.1.
- D-Alanine [extracellular space] + H+ [extracellular space] <=> D-Alanine [cytosol] + H+ [cytosol]. D-alanine transport via proton symport, encoded by WP_083888346.1.
- Dodecanoate (n-C12:0) [periplasm] + H+ [periplasm] => Dodecanoate (n-C12:0) [cytosol] + H+ [cytosol]. Dodecanoate transport via proton symport, no gene assigned.
- H+ [extracellular space] + D-Serine [extracellular space] <=> H+ [cytosol] + D-Serine [cytosol]. D-serine transport via proton symport, encoded by WP_083888346.1.
- ATP [cytosol] + H2O [cytosol] + Fe2+ [extracellular space] => ADP [cytosol] + Fe2+ [cytosol] + H+ [cytosol] + Phosphate [cytosol]. Iron (II) transport via ABC system, encoded by WP_015145189.1 or WP_015145898.1 or (WP_015143089.1 and WP_015144960.1).
- ATP [cytosol] + H2O [cytosol] + Fe3+ [extracellular space] => ADP [cytosol] + Fe3+ [cytosol] + H+ [cytosol] + Phosphate [cytosol]. Iron (III) transport via ABC system (EC 3.6.3.30), encoded by WP_015143089.1 and WP_015144960.1.
- Fumarate [cytosol] + H+ [extracellular space] => H+ [cytosol] + Fumarate [extracellular space]. FUMt3, no gene assigned.
- Phosphoenolpyruvate [cytosol] + Galactitol [extracellular space] => Galactitol 1-phosphate [cytosol] + Pyruvate [cytosol]. Galactitol transport via PEP:Pyr PTS, no gene assigned.
- ATP [cytosol] + H2O [cytosol] + D-Glucose [extracellular space] => ADP [cytosol] + D-Glucose [cytosol] + H+ [cytosol] + Phosphate [cytosol]. D-glucose transport via ABC system (EC 3.6.3.17), encoded by WP_015142546.1 and WP_015142547.1 and WP_041392098.1.
- ATP [cytosol] + H2O [cytosol] + Glycine [periplasm] => ADP [cytosol] + Glycine [cytosol] + H+ [cytosol] + Phosphate [cytosol]. Glycine transport via ABC system, encoded by (WP_015143956.1 and WP_015143957.1 and WP_015145324.1 and WP_015145409.1) or (WP_015142198.1 and WP_015142720.1 and WP_015143281.1 and WP_015145296.1 and WP_015145297.1).
- Glycine betaine [extracellular space] + H+ [extracellular space] <=> Glycine betaine [cytosol] + H+ [cytosol]. Glycine betaine transport via proton symport, reversible, no gene assigned.
- H+ [periplasm] + Hexadecanoate (n-C16:0) [periplasm] => H+ [cytosol] + Hexadecanoate (n-C16:0) [cytosol]. Hexadecanoate transport via proton symport, encoded by WP_015145495.1.
- ATP [cytosol] + H2O [cytosol] + Hexanesulfonate [extracellular space] => ADP [cytosol] + H+ [cytosol] + Phosphate [cytosol] + Hexanesulfonate [cytosol]. Hexanesulfonate transport via ABC system, no gene assigned.
- Indole 3 acetaldehyde [cytosol] <=> Indole 3 acetaldehyde [extracellular space]. Indoleacetaldehyde transport  extracellular, no gene assigned.
- H+ [extracellular space] + Myo-Inositol [extracellular space] <=> H+ [cytosol] + Myo-Inositol [cytosol]. Inositol transport in via proton symport, no gene assigned.
- L-Lysine [cytosol] + H+ [extracellular space] => H+ [cytosol] + L-Lysine [extracellular space]. L lysine transport out via proton antiport reversible, encoded by WP_015142935.1.
- ATP [cytosol] + H2O [cytosol] + Maltose [extracellular space] => ADP [cytosol] + H+ [cytosol] + Maltose [cytosol] + Phosphate [cytosol]. Maltose transport via ABC system (EC 3.6.3.19), encoded by WP_015142546.1 and WP_015142547.1 and WP_041392098.1.
- ATP [cytosol] + H2O [cytosol] + Maltoheptaose [extracellular space] => ADP [cytosol] + H+ [cytosol] + Maltoheptaose [cytosol] + Phosphate [cytosol]. MALTHPabc, encoded by WP_015142546.1 and WP_015142547.1 and WP_041392098.1.
- ATP [cytosol] + H2O [cytosol] + Mn2+ [extracellular space] => ADP [cytosol] + H+ [cytosol] + Mn2+ [cytosol] + Phosphate [cytosol]. Manganese transport via ABC system (EC 3.6.3.35), encoded by WP_015142459.1 and WP_015142635.1 and WP_015142637.1.
- 3 H+ [cytosol] + H2O [cytosol] + NADPH [cytosol] + CO2 [periplasm] + Plastoquinone [periplasm] => Bicarbonate [cytosol] + NADP+ [cytosol] + 3 H+ [periplasm] + Plastoquinol [periplasm]. Active co2 transporter facilitator (periplasm), encoded by WP_015142077.1 and WP_015142647.1 and WP_015142648.1 and WP_015142649.1 and WP_015142650.1 and WP_015142884.1 and WP_015142885.1 and WP_015142886.1 and WP_015144219.1 and WP_015144261.1 and WP_015144262.1 and WP_015144264.1 and WP_015144569.1 and WP_015144603.1 and WP_015144843.1 and WP_015145089.1 and WP_015145910.1.
- H+ [periplasm] + Ammonium [periplasm] => H+ [cytosol] + Ammonium [cytosol]. Ammonia ireversible transport (periplasm), encoded by WP_083888304.1.
- ATP [cytosol] + H2O [cytosol] + Nickel [extracellular space] => ADP [cytosol] + H+ [cytosol] + Nickel [cytosol] + Phosphate [cytosol]. Nickel transport via ABC system (EC 3.6.3.24), no gene assigned.
- H+ [periplasm] + Undecaprenyl diphosphate galactose-rhamnose-mannose-abequose-acetyl [cytosol] => H+ [cytosol] + Undecaprenyl diphosphate galactose-rhamnose-mannose-abequose-acetyl [periplasm]. O-antigen unit (O5) translocase, no gene assigned.
- Undecaprenyl diphosphate galactose-rhamnose-mannose-abequose-acetyl [periplasm] => Undecaprenyl diphosphate galactose-rhamnose-mannose-abequose-acetyl [extracellular space]. O-antigen unit (O5) translocase, no gene assigned.
- H+ [periplasm] + Octadecanoate (n-C18:0) [periplasm] => H+ [cytosol] + Octadecanoate (n-C18:0) [cytosol]. Octadecanoate transport via proton symport, no gene assigned.
- H+ [periplasm] + Octadecenoate (n-C18:1) [periplasm] => H+ [cytosol] + Octadecenoate (n-C18:1) [cytosol]. Octadecenoate transport via proton symport, no gene assigned.
- Phthiocerol dimycocerosate A (Mtb) [cytosol] => Phthiocerol dimycocerosate A (Mtb) [extracellular space]. Pdima translocase, no gene assigned.
- ATP [cytosol] + H2O [cytosol] + Phosphate [extracellular space] => ADP [cytosol] + H+ [cytosol] + 2 Phosphate [cytosol]. Phosphate transport via ABC system (EC 3.6.3.27), encoded by WP_015144897.1.
- 3 Sodium [extracellular space] + Phosphate [extracellular space] => 3 Sodium [cytosol] + Phosphate [cytosol]. Phosphate transport in/out via three Na+ symporter, encoded by WP_015145886.1.
- ATP [cytosol] + H2O [cytosol] + L-Proline [extracellular space] => ADP [cytosol] + H+ [cytosol] + Phosphate [cytosol] + L-Proline [cytosol]. L-proline transport via ABC system, encoded by WP_015144747.1 and WP_015144748.1.
- ATP [cytosol] + H2O [cytosol] + Putrescine [extracellular space] => ADP [cytosol] + H+ [cytosol] + Phosphate [cytosol] + Putrescine [cytosol]. Putrescine transport via ABC system (EC 3.6.3.31), encoded by WP_015142492.1 and WP_015142645.1 and WP_015142646.1 and WP_015145863.1.
- ATP [cytosol] + H2O [cytosol] + D-Ribose [extracellular space] => ADP [cytosol] + H+ [cytosol] + Phosphate [cytosol] + D-Ribose [cytosol]. D-ribose transport via ABC system (EC 3.6.3.17), encoded by WP_015142546.1 and WP_015142547.1 and WP_041392098.1.
- ATP [cytosol] + H2O [cytosol] + L-Serine [periplasm] => ADP [cytosol] + H+ [cytosol] + Phosphate [cytosol] + L-Serine [cytosol]. L-serine transport via ABC system (periplasm), encoded by WP_015142198.1 and WP_015142720.1 and WP_015143281.1 and WP_015145296.1 and WP_015145297.1.
- ATP [cytosol] + H2O [cytosol] + Spermidine [extracellular space] => ADP [cytosol] + H+ [cytosol] + Phosphate [cytosol] + Spermidine [cytosol]. Spermidine transport via ABC system (EC 3.6.3.31), encoded by WP_015142492.1 and WP_015142645.1 and WP_015142646.1 and WP_015145863.1.
- Sulfur [extracellular space] <=> Sulfur [cytosol]. Sulfur diffusion, spontaneous (no gene).
- H+ [extracellular space] + Thymine [extracellular space] <=> H+ [cytosol] + Thymine [cytosol]. Thymine transport inout via proton symport, no gene assigned.
- ATP [cytosol] + H2O [cytosol] + Trehalose [extracellular space] => ADP [cytosol] + H+ [cytosol] + Phosphate [cytosol] + Trehalose [cytosol]. Trehalose  transport via ABC system, encoded by WP_015142546.1 and WP_015142547.1 and WP_041392098.1.
- H+ [periplasm] + Tetradecanoate (n-C14:0) [periplasm] => H+ [cytosol] + Tetradecanoate (n-C14:0) [cytosol]. Tetradecanoate transport via proton symport, no gene assigned.
- ATP [cytosol] + H2O [cytosol] + D-Xylose [extracellular space] => ADP [cytosol] + H+ [cytosol] + Phosphate [cytosol] + D-Xylose [cytosol]. D-xylose transport via ABC system, encoded by WP_015142546.1 and WP_015142547.1 and WP_041392098.1.
- Zinc [cytosol] + H+ [extracellular space] + Potassium [extracellular space] => H+ [cytosol] + Potassium [cytosol] + Zinc [extracellular space]. Zinc transport out via antiport, encoded by WP_015145306.1.
- ATP [cytosol] + H2O [cytosol] + Zinc [extracellular space] => ADP [cytosol] + H+ [cytosol] + Phosphate [cytosol] + Zinc [cytosol]. Zinc transport via ABC system (EC 3.6.3.5), encoded by WP_015142459.1 and WP_015142635.1 and WP_015142637.1.

Genes: WP_015143980.1, WP_015145191.1, WP_015145306.1, WP_015144747.1, WP_015144748.1, WP_015142342.1, WP_015144359.1, WP_015145288.1, WP_083888346.1, WP_015145189.1, WP_015145898.1, WP_015143089.1, WP_015144960.1, WP_015142546.1, WP_015142547.1, WP_041392098.1, WP_015143956.1, WP_015143957.1, WP_015145324.1, WP_015145409.1, WP_015142198.1, WP_015142720.1, WP_015143281.1, WP_015145296.1, WP_015145297.1, WP_015145495.1, WP_015142935.1, WP_015142459.1, WP_015142635.1, WP_015142637.1, WP_015142077.1, WP_015142647.1, WP_015142648.1, WP_015142649.1, WP_015142650.1, WP_015142884.1, WP_015142885.1, WP_015142886.1, WP_015144219.1, WP_015144261.1, WP_015144262.1, WP_015144264.1, WP_015144569.1, WP_015144603.1, WP_015144843.1, WP_015145089.1, WP_015145910.1, WP_083888304.1, WP_015144897.1, WP_015145886.1, WP_015142492.1, WP_015142645.1, WP_015142646.1, WP_015145863.1